Thalassiosira pseudonana CCMP 1335, acclimated to 200 umol photons m-2 s-1 (jzavorskas/GCB_Diatom): Sphingolipid metabolism
Organism: Thalassiosira pseudonana
11 reactions and 11 genes.

- H+ + Palmitoyl-CoA (C16:0) + L-Serine → CoA + CO2 + 3-Dehydrosphinganine in the cytosol. Serine C-palmoyltransferase (EC 2.3.1.50), encoded by G_Thaps3a_24397_11668 [Thaps3a_24397_11668] and G_Thaps3a_21289 [Thaps3a_21289]. KEGG: R01281
BIOCYC: SERINE-C-PALMITOYLTRANSFERASE-RXN
MNXR: MNXR4817
- H+ + NADPH + 3-Dehydrosphinganine → NADP+ + Sphinganine in the cytosol. 3-Dehydrosphinganine reductase (EC 1.1.1.102), encoded by G_Thaps3a_3928 [Thaps3a_3928]. KEGG: R02978
BIOCYC: 3-DEHYDROSPHINGANINE-REDUCTASE-RXN
MNXR: MNXR132
- ATP + Sphinganine → H+ + ADP + Sphinganine 1-phosphate in the cytosol. Sphingolipid long chain base kinase (sphinganine) (EC 2.7.1.91), encoded by G_Thaps3a_21109 [Thaps3a_21109]. KEGG: R02976
BIOCYC: SPHINGANINE-KINASE-RXN
MNXR: MNXR4854
- Sphinganine 1-phosphate → Ethanolamine phosphate + Hexadecanal in the cytosol. Sphinganine-1-phosphate palmitaldehyde-lyase (EC 4.1.2.27), encoded by G_Thaps3a_8049 [Thaps3a_8049] or G_Thaps3a_12075 [Thaps3a_12075] or G_Thaps3a_29322 [Thaps3a_29322]. KEGG: R02464
BIOCYC: SPHINGANINE-1-PHOSPHATE-ALDOLASE-RXN
MNXR: MNXR4829
- Octadecanoyl-CoA + Sphinganine → H+ + CoA + N-octadecanoylsphinganine in the cytosol. Dihydroeramide synthase (Sphinganine:n-18C) (EC 2.3.1.24), encoded by G_Thaps3a_11806 [Thaps3a_11806] or G_Thaps3a_25733 [Thaps3a_25733]. KEGG: R06517
BIOCYC: RXN-7792
MNXR: MNXR60169
- NAD+ + N-octadecanoylsphinganine → H+ + NADH + N-octadecanoylsphingosine in the cytosol. Dihydroceramide delta 4 desaturase (Sphingosine:n-18C forming) (EC 1.14.-.-), encoded by G_Thaps3a_32145 [Thaps3a_32145]. KEGG: R06519
MNXR: MNXR85448
- 2 H+ + Oxygen + 2 Ferrocytochrome b5 + N-octadecanoylsphingosine ⇌ 2 H2O + 2 Ferricytochrome b5 + N-(octadecanoyl)-sphinga-4,8-dienine in the cytosol. Ceramide delta 8 desaturase (d18:2:n-18C) (EC 1.14.-.-), encoded by G_Thaps3a_22976 [Thaps3a_22976]. KEGG: R06519
MNXR: MNXR85448
- H2O + N-octadecanoylsphingosine → Octadecanoate (C18:0) + Sphingosine in the cytosol. Ceramide deacylase (sphingosine/stearate forming) (EC 3.5.1.23), no gene assigned. NOTES: Gene uncharacterized, required for sphingolipid metabolism
KEGG: R06518
- ATP + Sphingosine → H+ + ADP + Sphingosine 1-phosphate in the cytosol. Sphingolipid long chain base kinase (sphingosine) (EC 2.7.1.91), encoded by G_Thaps3a_21109 [Thaps3a_21109]. KEGG: R01926
BIOCYC: RXN3DJ-11417
MNXR: MNXR4882
- Sphingosine 1-phosphate → Ethanolamine phosphate + Hexadecenal in the cytosol. Sphingposine-1-phosphate palmitaldehyde-lyase (EC 4.1.2.27), encoded by G_Thaps3a_8049 [Thaps3a_8049] or G_Thaps3a_12075 [Thaps3a_12075] or G_Thaps3a_29322 [Thaps3a_29322]. KEGG: R06516
BIOCYC: RXN3DJ-11230
MNXR: MNXR16692
- H2O + N-octadecanoylsphinganine → Octadecanoate (C18:0) + Sphinganine in the cytosol. Dihydroceramide deacylase (sphinganine/stearate forming) (EC 3.5.1.23), no gene assigned. NOTES: Gene uncharacterized, required for sphingolipid metabolism
KEGG: R06518

Genes: G_Thaps3a_24397_11668, G_Thaps3a_21289, G_Thaps3a_3928, G_Thaps3a_21109, G_Thaps3a_11806, G_Thaps3a_25733, G_Thaps3a_32145, G_Thaps3a_8049, G_Thaps3a_12075, G_Thaps3a_29322, G_Thaps3a_22976